Model Exported from COBRA Toolbox (pwendering/COMMIT): Transport (part 1 of 2)
Organism: an organism or community that the file does not name
326 reactions and 272 genes.
The model file names no subsystems; reactions are grouped by the subsystem or pathway that their identifiers have in BiGG, VMH, KEGG or MetaCyc, so a group may be only a fragment of its pathway.

1. MNXR94680_e
   1,2-Diacyl-sn-glycerol (dioctadecanoyl, n-C18:0) [extracellular space] => 1,2-Diacyl-sn-glycerol (dioctadecanoyl, n-C18:0) [cytosol]

2. MNXR94743_e
   2-dodecanoyl-sn-glycerol 3-phosphate [extracellular space] => 2-dodecanoyl-sn-glycerol 3-phosphate [cytosol]
   Genes: Soil724D2|Soil724D2.peg.2207

3. MNXR94745_e
   2-tetradec-7-enoyl-sn-glycerol 3-phosphate [extracellular space] => 2-tetradec-7-enoyl-sn-glycerol 3-phosphate [cytosol]
   Genes: Soil724D2|Soil724D2.peg.2207

4. MNXR94747_e
   2-hexadec-9-enoyl-sn-glycerol 3-phosphate [extracellular space] => 2-hexadec-9-enoyl-sn-glycerol 3-phosphate [cytosol]
   Genes: Soil724D2|Soil724D2.peg.2207

5. MNXR94749_e
   2-octadec-11-enoyl-sn-glycerol 3-phosphate [extracellular space] => 2-octadec-11-enoyl-sn-glycerol 3-phosphate [cytosol]
   Genes: Soil724D2|Soil724D2.peg.2207

6. MNXR94750_e
   2-Acyl-sn-glycero-3-phosphoethanolamine (n-C12:0) [extracellular space] => 2-Acyl-sn-glycero-3-phosphoethanolamine (n-C12:0) [cytosol]
   Genes: Soil724D2|Soil724D2.peg.2207

7. MNXR94751_e
   2-Acyl-sn-glycero-3-phosphoethanolamine (n-C14:0) [extracellular space] => 2-Acyl-sn-glycero-3-phosphoethanolamine (n-C14:0) [cytosol]
   Genes: Soil724D2|Soil724D2.peg.2207

8. MNXR94752_e
   2-Acyl-sn-glycero-3-phosphoethanolamine (n-C14:1) [extracellular space] => 2-Acyl-sn-glycero-3-phosphoethanolamine (n-C14:1) [cytosol]
   Genes: Soil724D2|Soil724D2.peg.2207

9. MNXR94753_e
   2-Acyl-sn-glycero-3-phosphoethanolamine (n-C16:0) [extracellular space] => 2-Acyl-sn-glycero-3-phosphoethanolamine (n-C16:0) [cytosol]
   Genes: Soil724D2|Soil724D2.peg.2207

10. MNXR94754_e
   2-Acyl-sn-glycero-3-phosphoethanolamine (n-C16:1) [extracellular space] => 2-Acyl-sn-glycero-3-phosphoethanolamine (n-C16:1) [cytosol]
   Genes: Soil724D2|Soil724D2.peg.2207

11. MNXR94755_e
   2-Acyl-sn-glycero-3-phosphoethanolamine (n-C18:0) [extracellular space] => 2-Acyl-sn-glycero-3-phosphoethanolamine (n-C18:0) [cytosol]
   Genes: Soil724D2|Soil724D2.peg.2207

12. MNXR94756_e
   2-Acyl-sn-glycero-3-phosphoethanolamine (n-C18:1) [extracellular space] => 2-Acyl-sn-glycero-3-phosphoethanolamine (n-C18:1) [cytosol]
   Genes: Soil724D2|Soil724D2.peg.2207

13. MNXR94764_e
   2-Acyl-sn-glycero-3-phosphoglycerol (n-C12:0) [extracellular space] => 2-Acyl-sn-glycero-3-phosphoglycerol (n-C12:0) [cytosol]
   Genes: Soil724D2|Soil724D2.peg.2207

14. MNXR94765_e
   2-Acyl-sn-glycero-3-phosphoglycerol (n-C14:0) [extracellular space] => 2-Acyl-sn-glycero-3-phosphoglycerol (n-C14:0) [cytosol]
   Genes: Soil724D2|Soil724D2.peg.2207

15. MNXR94766_e
   2-Acyl-sn-glycero-3-phosphoglycerol (n-C14:1) [extracellular space] => 2-Acyl-sn-glycero-3-phosphoglycerol (n-C14:1) [cytosol]
   Genes: Soil724D2|Soil724D2.peg.2207

16. MNXR94767_e
   2-Acyl-sn-glycero-3-phosphoglycerol (n-C16:0) [extracellular space] => 2-Acyl-sn-glycero-3-phosphoglycerol (n-C16:0) [cytosol]
   Genes: Soil724D2|Soil724D2.peg.2207

17. MNXR94768_e
   2-Acyl-sn-glycero-3-phosphoglycerol (n-C16:1) [extracellular space] => 2-Acyl-sn-glycero-3-phosphoglycerol (n-C16:1) [cytosol]
   Genes: Soil724D2|Soil724D2.peg.2207

18. MNXR94769_e
   2-Acyl-sn-glycero-3-phosphoglycerol (n-C18:0) [extracellular space] => 2-Acyl-sn-glycero-3-phosphoglycerol (n-C18:0) [cytosol]
   Genes: Soil724D2|Soil724D2.peg.2207

19. MNXR94770_e
   2-Acyl-sn-glycero-3-phosphoglycerol (n-C18:1) [extracellular space] => 2-Acyl-sn-glycero-3-phosphoglycerol (n-C18:1) [cytosol]
   Genes: Soil724D2|Soil724D2.peg.2207

20. MNXR95545_e
   H+ [extracellular space] + N-Acetyl-D-glucosamine(anhydrous)N-Acetylmuramyl-tripeptide [extracellular space] => H+ [cytosol] + N-Acetyl-D-glucosamine(anhydrous)N-Acetylmuramyl-tripeptide [cytosol]

21. MNXR95549_e
   H+ [extracellular space] + N-Acetyl-D-glucosamine(anhydrous)N-Acetylmuramyl-tetrapeptide [extracellular space] => H+ [cytosol] + N-Acetyl-D-glucosamine(anhydrous)N-Acetylmuramyl-tetrapeptide [cytosol]

22. MNXR95677_e
   H2O [cytosol] + ATP [cytosol] + D-Alanyl-D-alanine [extracellular space] => H+ [cytosol] + D-Alanyl-D-alanine [cytosol] + ADP [cytosol] + Phosphate [cytosol]
   Genes: Soil724D2|Soil724D2.peg.691 or (Soil724D2|Soil724D2.peg.2087 and Soil724D2|Soil724D2.peg.691) or (Soil724D2|Soil724D2.peg.691 and Soil724D2|Soil724D2.peg.692) or (Soil724D2|Soil724D2.peg.1377 and Soil724D2|Soil724D2.peg.2089 and Soil724D2|Soil724D2.peg.2091) or (Soil724D2|Soil724D2.peg.2089 and Soil724D2|Soil724D2.peg.6234 and Soil724D2|Soil724D2.peg.831) or (Soil724D2|Soil724D2.peg.1377 and Soil724D2|Soil724D2.peg.2089 and Soil724D2|Soil724D2.peg.2091 and Soil724D2|Soil724D2.peg.691)

23. MNXR96071_e
   Arsenite [cytosol] + Sodium [extracellular space] => Sodium [cytosol] + Arsenite [extracellular space]

24. MNXR96073_c
   Arsenite [cytosol] <=> Arsenite [extracellular space]
   Genes: Soil724D2|Soil724D2.peg.3602 or Soil724D2|Soil724D2.peg.3970 or Soil724D2|Soil724D2.peg.6900

25. MNXR96370_e
   Benzoate [extracellular space] <=> Benzoate [cytosol]
   Genes: none (spontaneous)

26. MNXR96371_e
   H+ [extracellular space] + Benzoate [extracellular space] => H+ [cytosol] + Benzoate [cytosol]
   Genes: Soil724D2|Soil724D2.peg.2578

27. MNXR96435_e
   Calcium [cytosol] + H2O [cytosol] + ATP [cytosol] => H+ [cytosol] + ADP [cytosol] + Phosphate [cytosol] + Calcium [extracellular space]
   Genes: Soil724D2|Soil724D2.peg.291

28. MNXR96437_e
   Calcium [cytosol] + H+ [extracellular space] <=> H+ [cytosol] + Calcium [extracellular space]
   Genes: Soil724D2|Soil724D2.peg.313

29. MNXR96656_e
   H2O [cytosol] + ATP [cytosol] + Cys-Gly [extracellular space] => H+ [cytosol] + Cys-Gly [cytosol] + ADP [cytosol] + Phosphate [cytosol]
   Genes: (Soil724D2|Soil724D2.peg.1377 and Soil724D2|Soil724D2.peg.2089 and Soil724D2|Soil724D2.peg.2091) or (Soil724D2|Soil724D2.peg.2089 and Soil724D2|Soil724D2.peg.6234 and Soil724D2|Soil724D2.peg.831) or (Soil724D2|Soil724D2.peg.1377 and Soil724D2|Soil724D2.peg.2089 and Soil724D2|Soil724D2.peg.2091 and Soil724D2|Soil724D2.peg.691)

30. MNXR96691_e
   H2O [cytosol] + ATP [cytosol] + Choline [extracellular space] => H+ [cytosol] + ADP [cytosol] + Phosphate [cytosol] + Choline [cytosol]
   Genes: (Soil724D2|Soil724D2.peg.1675 and Soil724D2|Soil724D2.peg.2127) or (Soil724D2|Soil724D2.peg.1675 and Soil724D2|Soil724D2.peg.3609) or (Soil724D2|Soil724D2.peg.2125 and Soil724D2|Soil724D2.peg.3121) or (Soil724D2|Soil724D2.peg.2126 and Soil724D2|Soil724D2.peg.2127)

31. MNXR96692_e
   H+ [extracellular space] + Choline [extracellular space] <=> H+ [cytosol] + Choline [cytosol]

32. MNXR96810_e
   CO2 [extracellular space] <=> CO2 [cytosol]
   Genes: none (spontaneous)

33. MNXR96887_e
   P-Cresol [cytosol] + H+ [extracellular space] => H+ [cytosol] + P-Cresol [extracellular space]

34. MNXR96905_e
   H2O [cytosol] + ATP [cytosol] + L-Carnitine [extracellular space] => H+ [cytosol] + L-Carnitine [cytosol] + ADP [cytosol] + Phosphate [cytosol]
   Genes: (Soil724D2|Soil724D2.peg.1675 and Soil724D2|Soil724D2.peg.2127) or (Soil724D2|Soil724D2.peg.2125 and Soil724D2|Soil724D2.peg.3121) or (Soil724D2|Soil724D2.peg.2126 and Soil724D2|Soil724D2.peg.2127)

35. MNXR96907_e
   H+ [extracellular space] + L-Carnitine [extracellular space] <=> H+ [cytosol] + L-Carnitine [cytosol]

36. MNXR96902_e
   H2O [cytosol] + ATP [cytosol] + D-Carnitine [extracellular space] => H+ [cytosol] + D-Carnitine [cytosol] + ADP [cytosol] + Phosphate [cytosol]
   Genes: Soil724D2|Soil724D2.peg.1676 or Soil724D2|Soil724D2.peg.2144

37. MNXR96903_e
   H+ [extracellular space] + D-Carnitine [extracellular space] <=> H+ [cytosol] + D-Carnitine [cytosol]

38. MNXR97031_e
   2 H+ [cytosol] + Ubiquinol-8 [cytosol] + 0.5 O2 [cytosol] => H2O [cytosol] + Ubiquinone-8 [cytosol] + 2 H+ [extracellular space]
   Genes: Soil724D2|Soil724D2.peg.2529 and Soil724D2|Soil724D2.peg.805

39. MNXR97135_e
   H+ [extracellular space] + D-Alanine [extracellular space] => H+ [cytosol] + D-Alanine [cytosol]
   Genes: Soil724D2|Soil724D2.peg.3734

40. MNXR97210_e
   H+ [extracellular space] + Dodecanoate (n-C12:0) [extracellular space] => H+ [cytosol] + Dodecanoate (n-C12:0) [cytosol]

41. MNXR99144_e
   CoA [cytosol] + ATP [cytosol] + H+ [extracellular space] + Dodecanoate (n-C12:0) [extracellular space] => H+ [cytosol] + Diphosphate [cytosol] + AMP [cytosol] + Dodecanoyl-CoA (n-C12:0CoA) [cytosol]
   Genes: Soil724D2|Soil724D2.peg.5966

42. MNXR99147_e
   CoA [cytosol] + ATP [cytosol] + H+ [extracellular space] + Tetradecanoate (n-C14:0) [extracellular space] => H+ [cytosol] + Diphosphate [cytosol] + AMP [cytosol] + Tetradecanoyl-CoA (n-C14:0CoA) [cytosol]
   Genes: Soil724D2|Soil724D2.peg.5966

43. MNXR99149_e
   CoA [cytosol] + ATP [cytosol] + H+ [extracellular space] + Tetradecenoate (n-C14:1) [extracellular space] => H+ [cytosol] + Diphosphate [cytosol] + AMP [cytosol] + Tetradecenoyl-CoA (n-C14:1CoA) [cytosol]
   Genes: Soil724D2|Soil724D2.peg.5966

44. MNXR99155_e
   CoA [cytosol] + ATP [cytosol] + H+ [extracellular space] + Hexadecanoate (n-C16:0) [extracellular space] => H+ [cytosol] + Diphosphate [cytosol] + AMP [cytosol] + Palmitoyl-CoA (n-C16:0CoA) [cytosol]
   Genes: Soil724D2|Soil724D2.peg.5966

45. MNXR99158_e
   CoA [cytosol] + ATP [cytosol] + H+ [extracellular space] + Hexadecenoate (n-C16:1) [extracellular space] => H+ [cytosol] + Diphosphate [cytosol] + AMP [cytosol] + Hexadecenoyl-CoA (n-C16:1CoA) [cytosol]
   Genes: Soil724D2|Soil724D2.peg.5966

46. MNXR99167_e
   CoA [cytosol] + ATP [cytosol] + H+ [extracellular space] + Octadecanoate (n-C18:0) [extracellular space] => H+ [cytosol] + Diphosphate [cytosol] + AMP [cytosol] + Stearoyl-CoA (n-C18:0CoA) [cytosol]
   Genes: Soil724D2|Soil724D2.peg.5966

47. MNXR99173_e
   CoA [cytosol] + ATP [cytosol] + H+ [extracellular space] + Octadecenoate (n-C18:1) [extracellular space] => H+ [cytosol] + Diphosphate [cytosol] + AMP [cytosol] + Octadecenoyl-CoA (n-C18:1CoA) [cytosol]
   Genes: Soil724D2|Soil724D2.peg.5966

48. MNXR99476_e
   3 H+ [cytosol] + Ubiquinone-8 [cytosol] + Formate [cytosol] => CO2 [cytosol] + Ubiquinol-8 [cytosol] + 2 H+ [extracellular space]
   Genes: Soil724D2|Soil724D2.peg.4767

49. MNXR99885_e
   H2O [cytosol] + ATP [cytosol] + Glycerophosphoglycerol [extracellular space] => H+ [cytosol] + Glycerophosphoglycerol [cytosol] + ADP [cytosol] + Phosphate [cytosol]
   Genes: (Soil724D2|Soil724D2.peg.2168 and Soil724D2|Soil724D2.peg.2211 and Soil724D2|Soil724D2.peg.4375) or (Soil724D2|Soil724D2.peg.2211 and Soil724D2|Soil724D2.peg.4375 and Soil724D2|Soil724D2.peg.4483) or (Soil724D2|Soil724D2.peg.2211 and Soil724D2|Soil724D2.peg.4375 and Soil724D2|Soil724D2.peg.537) or (Soil724D2|Soil724D2.peg.2015 and Soil724D2|Soil724D2.peg.2211 and Soil724D2|Soil724D2.peg.2212 and Soil724D2|Soil724D2.peg.2218)

50. MNXR98641_e
   H2O [extracellular space] <=> H2O [cytosol]
   Genes: Soil724D2|Soil724D2.peg.4448 (can also be spontaneous)

51. MNXR100583_e
   H+ [extracellular space] + Hexadecanoate (n-C16:0) [extracellular space] => H+ [cytosol] + Hexadecanoate (n-C16:0) [cytosol]
   Genes: Soil724D2|Soil724D2.peg.106

52. MNXR100644_e
   H2O [cytosol] + ATP [cytosol] + L-Histidine [extracellular space] => H+ [cytosol] + L-Histidine [cytosol] + ADP [cytosol] + Phosphate [cytosol]
   Genes: Soil724D2|Soil724D2.peg.3014

53. MNXR100645_e
   H+ [extracellular space] + L-Histidine [extracellular space] <=> H+ [cytosol] + L-Histidine [cytosol]
   Genes: Soil724D2|Soil724D2.peg.1749 or Soil724D2|Soil724D2.peg.1759

54. MNXR100846_e
   H2O [cytosol] + ATP [cytosol] + Myo-Inositol [extracellular space] => H+ [cytosol] + Myo-Inositol [cytosol] + ADP [cytosol] + Phosphate [cytosol]
   Genes: Soil724D2|Soil724D2.peg.2218 and Soil724D2|Soil724D2.peg.4504 and Soil724D2|Soil724D2.peg.935

55. MNXR100841_e
   H+ [extracellular space] + Myo-Inositol [extracellular space] <=> H+ [cytosol] + Myo-Inositol [cytosol]
   Genes: Soil724D2|Soil724D2.peg.2578

56. MNXR101731_e
   2 Undecaprenyl-diphospho-N-acetylmuramoyl-(N-acetylglucosamine)-L-ala-D-glu-meso-2,6-diaminopimeloyl-D-ala-D-ala [cytosol] => 2 H+ [cytosol] + 2 Undecaprenyl diphosphate [cytosol] + Two linked disacharide pentapeptide murein units (uncrosslinked, middle of chain) [extracellular space]
   Genes: Soil724D2|Soil724D2.peg.464 or Soil724D2|Soil724D2.peg.6221

57. MNXR101732_e
   Two linked disacharide pentapeptide murein units (uncrosslinked, middle of chain) [extracellular space] + Undecaprenyl-diphospho-N-acetylmuramoyl-(N-acetylglucosamine)-L-ala-D-glu-meso-2,6-diaminopimeloyl-D-ala-D-ala [cytosol] => H+ [cytosol] + Undecaprenyl diphosphate [cytosol] + Three linked disacharide pentapeptide murein units (uncrosslinked, middle of chain) [extracellular space]

58. MNXR101802_e
   H2O [cytosol] + Sodium [cytosol] + ATP [cytosol] => H+ [cytosol] + ADP [cytosol] + Phosphate [cytosol] + Sodium [extracellular space]
   Genes: Soil724D2|Soil724D2.peg.5774

59. MNXR101866_e
   4 H+ [cytosol] + NADH [cytosol] + 2-Demethylmenaquinone 8 [cytosol] => 2-Demethylmenaquinol 8 [cytosol] + NAD+ [cytosol] + 3 H+ [extracellular space]
   Genes: Soil724D2|Soil724D2.peg.6953 or (Soil724D2|Soil724D2.peg.6952 and Soil724D2|Soil724D2.peg.6953)

60. MNXR101877_e
   3 H+ [cytosol] + NADH [cytosol] + Ubiquinone [cytosol] => Ubiquinol [cytosol] + NAD+ [cytosol] + 2 H+ [extracellular space]
   Genes: Soil724D2|Soil724D2.peg.5442

61. MNXR101803_e
   Sodium [cytosol] + H+ [extracellular space] => H+ [cytosol] + Sodium [extracellular space]
   Genes: Soil724D2|Soil724D2.peg.1239 or Soil724D2|Soil724D2.peg.2711 or Soil724D2|Soil724D2.peg.390 or Soil724D2|Soil724D2.peg.6102

62. MNXR101927_e
   3 H+ [cytosol] + Menaquinone 6 [cytosol] + NADPH [cytosol] => NADP+ [cytosol] + Menaquinol 6 [cytosol] + 2 H+ [extracellular space]
   Genes: Soil724D2|Soil724D2.peg.6954 and Soil724D2|Soil724D2.peg.6956

63. MNXR101950_e
   Ammonium [extracellular space] <=> Ammonium [cytosol]
   Genes: Soil724D2|Soil724D2.peg.1567 (can also be spontaneous)

64. MNXR101953_e
   H+ [extracellular space] + Ammonium [extracellular space] => H+ [cytosol] + Ammonium [cytosol]
   Genes: Soil724D2|Soil724D2.peg.919

65. MNXR102090_e
   O2 [extracellular space] <=> O2 [cytosol]
   Genes: none (spontaneous)

66. MNXR102142_e
   H+ [extracellular space] + Octadecanoate (n-C18:0) [extracellular space] => H+ [cytosol] + Octadecanoate (n-C18:0) [cytosol]

67. MNXR102143_e
   H+ [extracellular space] + Octadecenoate (n-C18:1) [extracellular space] => H+ [cytosol] + Octadecenoate (n-C18:1) [cytosol]

68. MNXR102304_e
   H2O [cytosol] + ATP [cytosol] + 1,2-didodecanoyl-sn-glycerol 3-phosphate [cytosol] => H+ [cytosol] + ADP [cytosol] + Phosphate [cytosol] + 1,2-didodecanoyl-sn-glycerol 3-phosphate [extracellular space]
   Genes: Soil724D2|Soil724D2.peg.3468 or Soil724D2|Soil724D2.peg.435 or Soil724D2|Soil724D2.peg.6235

69. MNXR102305_e
   H2O [cytosol] + ATP [cytosol] + 1,2-ditetradecanoyl-sn-glycerol 3-phosphate [cytosol] => H+ [cytosol] + ADP [cytosol] + Phosphate [cytosol] + 1,2-ditetradecanoyl-sn-glycerol 3-phosphate [extracellular space]
   Genes: Soil724D2|Soil724D2.peg.3468 or Soil724D2|Soil724D2.peg.435 or Soil724D2|Soil724D2.peg.6235

70. MNXR102306_e
   H2O [cytosol] + ATP [cytosol] + 1,2-ditetradec-7-enoyl-sn-glycerol 3-phosphate [cytosol] => H+ [cytosol] + ADP [cytosol] + Phosphate [cytosol] + 1,2-ditetradec-7-enoyl-sn-glycerol 3-phosphate [extracellular space]
   Genes: Soil724D2|Soil724D2.peg.3468 or Soil724D2|Soil724D2.peg.435 or Soil724D2|Soil724D2.peg.6235

71. MNXR102307_e
   1,2-dihexadecanoyl-sn-glycerol 3-phosphate [cytosol] + H2O [cytosol] + ATP [cytosol] => H+ [cytosol] + ADP [cytosol] + Phosphate [cytosol] + 1,2-dihexadecanoyl-sn-glycerol 3-phosphate [extracellular space]
   Genes: Soil724D2|Soil724D2.peg.3468 or Soil724D2|Soil724D2.peg.435 or Soil724D2|Soil724D2.peg.6235

72. MNXR102308_e
   H2O [cytosol] + ATP [cytosol] + 1,2-dihexadec-9-enoyl-sn-glycerol 3-phosphate [cytosol] => H+ [cytosol] + ADP [cytosol] + Phosphate [cytosol] + 1,2-dihexadec-9-enoyl-sn-glycerol 3-phosphate [extracellular space]
   Genes: Soil724D2|Soil724D2.peg.3468 or Soil724D2|Soil724D2.peg.435 or Soil724D2|Soil724D2.peg.6235

73. MNXR102309_e
   H2O [cytosol] + ATP [cytosol] + 1,2-dioctadecanoyl-sn-glycerol 3-phosphate [cytosol] => H+ [cytosol] + ADP [cytosol] + Phosphate [cytosol] + 1,2-dioctadecanoyl-sn-glycerol 3-phosphate [extracellular space]
   Genes: Soil724D2|Soil724D2.peg.3468 or Soil724D2|Soil724D2.peg.435 or Soil724D2|Soil724D2.peg.6235

74. MNXR102310_e
   H2O [cytosol] + ATP [cytosol] + 1,2-dioctadec-11-enoyl-sn-glycerol 3-phosphate [cytosol] => H+ [cytosol] + ADP [cytosol] + Phosphate [cytosol] + 1,2-dioctadec-11-enoyl-sn-glycerol 3-phosphate [extracellular space]
   Genes: Soil724D2|Soil724D2.peg.3468 or Soil724D2|Soil724D2.peg.435 or Soil724D2|Soil724D2.peg.6235

75. MNXR102441_e
   H2O [cytosol] + Phosphatidylethanolamine (didodecanoyl, n-C12:0) [cytosol] + ATP [cytosol] => H+ [cytosol] + ADP [cytosol] + Phosphate [cytosol] + Phosphatidylethanolamine (didodecanoyl, n-C12:0) [extracellular space]
   Genes: Soil724D2|Soil724D2.peg.3321 or Soil724D2|Soil724D2.peg.3468 or Soil724D2|Soil724D2.peg.435 or Soil724D2|Soil724D2.peg.6235

76. MNXR102442_e
   H2O [cytosol] + Phosphatidylethanolamine (ditetradecanoyl, n-C14:0) [cytosol] + ATP [cytosol] => H+ [cytosol] + ADP [cytosol] + Phosphate [cytosol] + Phosphatidylethanolamine (ditetradecanoyl, n-C14:0) [extracellular space]
   Genes: Soil724D2|Soil724D2.peg.3468 or Soil724D2|Soil724D2.peg.435 or Soil724D2|Soil724D2.peg.6235

77. MNXR102443_e
   H2O [cytosol] + ATP [cytosol] + Phosphatidylethanolamine (ditetradec-7-enoyl, n-C14:1) [cytosol] => H+ [cytosol] + ADP [cytosol] + Phosphate [cytosol] + Phosphatidylethanolamine (ditetradec-7-enoyl, n-C14:1) [extracellular space]
   Genes: Soil724D2|Soil724D2.peg.3468 or Soil724D2|Soil724D2.peg.435 or Soil724D2|Soil724D2.peg.6235

78. MNXR102444_e
   H2O [cytosol] + ATP [cytosol] + Phosphatidylethanolamine (dihexadecanoyl, n-C16:0) [cytosol] => H+ [cytosol] + ADP [cytosol] + Phosphate [cytosol] + Phosphatidylethanolamine (dihexadecanoyl, n-C16:0) [extracellular space]
   Genes: Soil724D2|Soil724D2.peg.3321 or Soil724D2|Soil724D2.peg.3468 or Soil724D2|Soil724D2.peg.435 or Soil724D2|Soil724D2.peg.6235

79. MNXR102445_e
   H2O [cytosol] + ATP [cytosol] + Phosphatidylethanolamine (dihexadec-9enoyl, n-C16:1) [cytosol] => H+ [cytosol] + ADP [cytosol] + Phosphate [cytosol] + Phosphatidylethanolamine (dihexadec-9enoyl, n-C16:1) [extracellular space]
   Genes: Soil724D2|Soil724D2.peg.3321 or Soil724D2|Soil724D2.peg.3468 or Soil724D2|Soil724D2.peg.435 or Soil724D2|Soil724D2.peg.6235

80. MNXR102450_e
   H2O [cytosol] + ATP [cytosol] + Phosphatidylethanolamine (dioctadecanoyl, n-C18:0) [cytosol] => H+ [cytosol] + ADP [cytosol] + Phosphate [cytosol] + Phosphatidylethanolamine (dioctadecanoyl, n-C18:0) [extracellular space]
   Genes: Soil724D2|Soil724D2.peg.3321 or Soil724D2|Soil724D2.peg.3468 or Soil724D2|Soil724D2.peg.435 or Soil724D2|Soil724D2.peg.6235

81. MNXR102459_e
   H2O [cytosol] + Phosphatidylethanolamine (dioctadec-11-enoyl, n-C18:1) [cytosol] + ATP [cytosol] => H+ [cytosol] + ADP [cytosol] + Phosphate [cytosol] + Phosphatidylethanolamine (dioctadec-11-enoyl, n-C18:1) [extracellular space]
   Genes: Soil724D2|Soil724D2.peg.3321 or Soil724D2|Soil724D2.peg.3468 or Soil724D2|Soil724D2.peg.435 or Soil724D2|Soil724D2.peg.6235

82. MNXR102516_e
   Phosphatidylglycerol (didodecanoyl, n-C12:0) [cytosol] + H2O [cytosol] + ATP [cytosol] => H+ [cytosol] + ADP [cytosol] + Phosphate [cytosol] + Phosphatidylglycerol (didodecanoyl, n-C12:0) [extracellular space]
   Genes: Soil724D2|Soil724D2.peg.3468 or Soil724D2|Soil724D2.peg.435 or Soil724D2|Soil724D2.peg.6235

83. MNXR102517_e
   H2O [cytosol] + ATP [cytosol] + Phosphatidylglycerol (ditetradecanoyl, n-C14:0) [cytosol] => H+ [cytosol] + ADP [cytosol] + Phosphate [cytosol] + Phosphatidylglycerol (ditetradecanoyl, n-C14:0) [extracellular space]
   Genes: Soil724D2|Soil724D2.peg.3468 or Soil724D2|Soil724D2.peg.435 or Soil724D2|Soil724D2.peg.6235

84. MNXR102518_e
   H2O [cytosol] + Phosphatidylglycerol (ditetradec-7-enoyl, n-C14:1) [cytosol] + ATP [cytosol] => H+ [cytosol] + ADP [cytosol] + Phosphate [cytosol] + Phosphatidylglycerol (ditetradec-7-enoyl, n-C14:1) [extracellular space]
   Genes: Soil724D2|Soil724D2.peg.3468 or Soil724D2|Soil724D2.peg.435 or Soil724D2|Soil724D2.peg.6235

85. MNXR102519_e
   H2O [cytosol] + ATP [cytosol] + Phosphatidylglycerol (dihexadecanoyl, n-C16:0) [cytosol] => H+ [cytosol] + ADP [cytosol] + Phosphate [cytosol] + Phosphatidylglycerol (dihexadecanoyl, n-C16:0) [extracellular space]
   Genes: Soil724D2|Soil724D2.peg.3468 or Soil724D2|Soil724D2.peg.435 or Soil724D2|Soil724D2.peg.6235

86. MNXR102520_e
   H2O [cytosol] + ATP [cytosol] + Phosphatidylglycerol (dihexadec-9-enoyl, n-C16:1) [cytosol] => H+ [cytosol] + ADP [cytosol] + Phosphate [cytosol] + Phosphatidylglycerol (dihexadec-9-enoyl, n-C16:1) [extracellular space]
   Genes: Soil724D2|Soil724D2.peg.3468 or Soil724D2|Soil724D2.peg.435 or Soil724D2|Soil724D2.peg.6235

87. MNXR102521_e
   H2O [cytosol] + ATP [cytosol] + Phosphatidylglycerol (dioctadecanoyl, n-C18:0) [cytosol] => H+ [cytosol] + ADP [cytosol] + Phosphate [cytosol] + Phosphatidylglycerol (dioctadecanoyl, n-C18:0) [extracellular space]
   Genes: Soil724D2|Soil724D2.peg.3468 or Soil724D2|Soil724D2.peg.435 or Soil724D2|Soil724D2.peg.6235

88. MNXR102524_e
   Phosphatidylglycerol (dioctadec-11-enoyl, n-C18:1) [cytosol] + H2O [cytosol] + ATP [cytosol] => H+ [cytosol] + ADP [cytosol] + Phosphate [cytosol] + Phosphatidylglycerol (dioctadec-11-enoyl, n-C18:1) [extracellular space]
   Genes: Soil724D2|Soil724D2.peg.3468 or Soil724D2|Soil724D2.peg.435 or Soil724D2|Soil724D2.peg.6235

89. MNXR102550_e
   H2O [cytosol] + ATP [cytosol] + Phosphatidylglycerophosphate (didodecanoyl, n-C12:0) [cytosol] => H+ [cytosol] + ADP [cytosol] + Phosphate [cytosol] + Phosphatidylglycerophosphate (didodecanoyl, n-C12:0) [extracellular space]
   Genes: Soil724D2|Soil724D2.peg.3321 or Soil724D2|Soil724D2.peg.3468 or Soil724D2|Soil724D2.peg.435 or Soil724D2|Soil724D2.peg.6235

90. MNXR102551_e
   H2O [cytosol] + ATP [cytosol] + Phosphatidylglycerophosphate (ditetradecanoyl, n-C14:0) [cytosol] => H+ [cytosol] + ADP [cytosol] + Phosphate [cytosol] + Phosphatidylglycerophosphate (ditetradecanoyl, n-C14:0) [extracellular space]
   Genes: Soil724D2|Soil724D2.peg.3468 or Soil724D2|Soil724D2.peg.435 or Soil724D2|Soil724D2.peg.6235

91. MNXR102552_e
   H2O [cytosol] + ATP [cytosol] + Phosphatidylglycerophosphate (ditetradec-7-enoyl, n-C14:1) [cytosol] => H+ [cytosol] + ADP [cytosol] + Phosphate [cytosol] + Phosphatidylglycerophosphate (ditetradec-7-enoyl, n-C14:1) [extracellular space]
   Genes: Soil724D2|Soil724D2.peg.3468 or Soil724D2|Soil724D2.peg.435 or Soil724D2|Soil724D2.peg.6235

92. MNXR102553_e
   H2O [cytosol] + ATP [cytosol] + Phosphatidylglycerophosphate (dihexadecanoyl, n-C16:0) [cytosol] => H+ [cytosol] + ADP [cytosol] + Phosphate [cytosol] + Phosphatidylglycerophosphate (dihexadecanoyl, n-C16:0) [extracellular space]
   Genes: Soil724D2|Soil724D2.peg.3321 or Soil724D2|Soil724D2.peg.3468 or Soil724D2|Soil724D2.peg.435 or Soil724D2|Soil724D2.peg.6235

93. MNXR102554_e
   H2O [cytosol] + ATP [cytosol] + Phosphatidylglycerophosphate (dihexadec-9-enoyl, n-C16:1) [cytosol] => H+ [cytosol] + ADP [cytosol] + Phosphate [cytosol] + Phosphatidylglycerophosphate (dihexadec-9-enoyl, n-C16:1) [extracellular space]
   Genes: Soil724D2|Soil724D2.peg.3321 or Soil724D2|Soil724D2.peg.3468 or Soil724D2|Soil724D2.peg.435 or Soil724D2|Soil724D2.peg.6235

94. MNXR102555_e
   H2O [cytosol] + ATP [cytosol] + Phosphatidylglycerophosphate (dioctadecanoyl, n-C18:0) [cytosol] => H+ [cytosol] + ADP [cytosol] + Phosphate [cytosol] + Phosphatidylglycerophosphate (dioctadecanoyl, n-C18:0) [extracellular space]
   Genes: Soil724D2|Soil724D2.peg.3321 or Soil724D2|Soil724D2.peg.3468 or Soil724D2|Soil724D2.peg.435 or Soil724D2|Soil724D2.peg.6235

95. MNXR102558_e
   H2O [cytosol] + ATP [cytosol] + Phosphatidylglycerophosphate (dioctadec-11-enoyl, n-C18:1) [cytosol] => H+ [cytosol] + ADP [cytosol] + Phosphate [cytosol] + Phosphatidylglycerophosphate (dioctadec-11-enoyl, n-C18:1) [extracellular space]
   Genes: Soil724D2|Soil724D2.peg.3321 or Soil724D2|Soil724D2.peg.3468 or Soil724D2|Soil724D2.peg.435 or Soil724D2|Soil724D2.peg.6235

96. MNXR102870_e
   H2O [cytosol] + ATP [cytosol] + Phosphate [extracellular space] => H+ [cytosol] + ADP [cytosol] + 2 Phosphate [cytosol]
   Genes: Soil724D2|Soil724D2.peg.6637 or (Soil724D2|Soil724D2.peg.6634 and Soil724D2|Soil724D2.peg.6635 and Soil724D2|Soil724D2.peg.6636 and Soil724D2|Soil724D2.peg.6637)

97. MNXR102872_e
   H+ [extracellular space] + Phosphate [extracellular space] <=> H+ [cytosol] + Phosphate [cytosol]
   Genes: Soil724D2|Soil724D2.peg.3506

98. MNXR102874_e
   3 Sodium [extracellular space] + Phosphate [extracellular space] => 3 Sodium [cytosol] + Phosphate [cytosol]
   Genes: Soil724D2|Soil724D2.peg.555

99. MNXR138842_e
   Phosphoenolpyruvate [cytosol] + Sucrose [extracellular space] => Pyruvate [cytosol] + Sucrose 6-phosphate [cytosol]
   Genes: (Soil724D2|Soil724D2.peg.5108 and Soil724D2|Soil724D2.peg.5186) or (Soil724D2|Soil724D2.peg.5186 and Soil724D2|Soil724D2.peg.6622)

100. MNXR104643_c
   Phosphoenolpyruvate [cytosol] + Sucrose [extracellular space] <=> 6 Phosphosucrose [cytosol] + Pyruvate [cytosol]
   Genes: Soil724D2|Soil724D2.peg.5108 or Soil724D2|Soil724D2.peg.328 or (Soil724D2|Soil724D2.peg.6622 and Soil724D2|Soil724D2.peg.6623) or Soil724D2|Soil724D2.peg.5109

101. MNXR104931_c
   Phosphoenolpyruvate [cytosol] + TRHL [extracellular space] <=> Pyruvate [cytosol] + Alpha,alpha'-Trehalose 6-phosphate [cytosol]
   Genes: Soil724D2|Soil724D2.peg.5108 or Soil724D2|Soil724D2.peg.328 or (Soil724D2|Soil724D2.peg.6622 and Soil724D2|Soil724D2.peg.5109) or Soil724D2|Soil724D2.peg.6623

102. export_MNXM23
   Pyruvate [cytosol] => MNXM23 [extracellular space]

103. MNXR104639_e
   H2O [cytosol] + ATP [cytosol] + Sucrose [extracellular space] => H+ [cytosol] + Sucrose [cytosol] + ADP [cytosol] + Phosphate [cytosol]
   Genes: Soil724D2|Soil724D2.peg.2196 and Soil724D2|Soil724D2.peg.3177 and Soil724D2|Soil724D2.peg.3420

104. MNXR105155_e
   H2O [cytosol] + ATP [cytosol] + Urea [extracellular space] => H+ [cytosol] + Urea [cytosol] + ADP [cytosol] + Phosphate [cytosol]
   Genes: Soil724D2|Soil724D2.peg.1299 and Soil724D2|Soil724D2.peg.1301 and Soil724D2|Soil724D2.peg.1302 and Soil724D2|Soil724D2.peg.1303

105. MNXR105156_e
   Urea [extracellular space] <=> Urea [cytosol]
   Genes: Soil724D2|Soil724D2.peg.4448

106. MNXR136581_c
   H+ [cytosol] + Diphosphate [cytosol] => H+ [extracellular space] + PPi [extracellular space]
   Genes: Soil724D2|Soil724D2.peg.3506

107. MNXR96495_c
   H2O [cytosol] + ATP [cytosol] + Cd2 plus [cytosol] => H+ [cytosol] + ADP [cytosol] + Phosphate [cytosol] + Cd2 plus [extracellular space]
   Genes: Soil724D2|Soil724D2.peg.6631

108. MNXR96498_c
   Cd2 plus [cytosol] + H+ [extracellular space] + Potassium [extracellular space] <=> H+ [cytosol] + Potassium [cytosol] + Cd2 plus [extracellular space]
   Genes: Soil724D2|Soil724D2.peg.4101

109. MNXR100939_e
   Potassium [cytosol] + H+ [extracellular space] => H+ [cytosol] + Potassium [extracellular space]
   Genes: Soil724D2|Soil724D2.peg.2072 or Soil724D2|Soil724D2.peg.2689 or Soil724D2|Soil724D2.peg.4639

110. MNXR134967_e
   H+ [extracellular space] + Potassium [extracellular space] + Cadmium [cytosol] => H+ [cytosol] + Potassium [cytosol] + Cadmium [extracellular space]
   Genes: Soil724D2|Soil724D2.peg.4101

111. MNXR135740_e
   Cadmium [extracellular space] => Cadmium [cytosol]

112. MNXR135739_e
   H+ [extracellular space] + Cadmium [cytosol] => H+ [cytosol] + Cadmium [extracellular space]
   Genes: Soil724D2|Soil724D2.peg.4101

113. export_MNXM95
   Potassium [cytosol] => Potassium [extracellular space]

114. MNXR96822_e
   Co2+ [cytosol] + H+ [extracellular space] + Potassium [extracellular space] => H+ [cytosol] + Potassium [cytosol] + Co2+ [extracellular space]
   Genes: (Soil724D2|Soil724D2.peg.1226 and Soil724D2|Soil724D2.peg.3882) or (Soil724D2|Soil724D2.peg.3882 and Soil724D2|Soil724D2.peg.5752) or (Soil724D2|Soil724D2.peg.1226 and Soil724D2|Soil724D2.peg.403 and Soil724D2|Soil724D2.peg.968) or (Soil724D2|Soil724D2.peg.403 and Soil724D2|Soil724D2.peg.5752 and Soil724D2|Soil724D2.peg.968)

115. MNXR96862_e
   H2O [cytosol] + ATP [cytosol] + Co2+ [extracellular space] => H+ [cytosol] + ADP [cytosol] + Phosphate [cytosol] + Co2+ [cytosol]
   Genes: Soil724D2|Soil724D2.peg.3956 or Soil724D2|Soil724D2.peg.5443 or (Soil724D2|Soil724D2.peg.5117 and Soil724D2|Soil724D2.peg.5118) or (Soil724D2|Soil724D2.peg.5443 and Soil724D2|Soil724D2.peg.5444) or (Soil724D2|Soil724D2.peg.4843 and Soil724D2|Soil724D2.peg.4844 and Soil724D2|Soil724D2.peg.4845)

116. MNXR96820_e
   Co2+ [cytosol] + H+ [extracellular space] => H+ [cytosol] + Co2+ [extracellular space]
   Genes: Soil724D2|Soil724D2.peg.4101

117. MNXR96821_e
   Co2+ [cytosol] <=> Co2+ [extracellular space]
   Genes: Soil724D2|Soil724D2.peg.3897

118. export_MNXM90960
   Co2+ [cytosol] => Co2+ [extracellular space]

119. MNXR99507_e
   Fe2+ [cytosol] + H+ [extracellular space] + Potassium [extracellular space] => H+ [cytosol] + Potassium [cytosol] + Fe2+ [extracellular space]
   Genes: (Soil724D2|Soil724D2.peg.1226 and Soil724D2|Soil724D2.peg.3882) or (Soil724D2|Soil724D2.peg.3882 and Soil724D2|Soil724D2.peg.5752) or (Soil724D2|Soil724D2.peg.1226 and Soil724D2|Soil724D2.peg.403 and Soil724D2|Soil724D2.peg.968) or (Soil724D2|Soil724D2.peg.403 and Soil724D2|Soil724D2.peg.5752 and Soil724D2|Soil724D2.peg.968)

120. MNXR99504_e
   H2O [cytosol] + ATP [cytosol] + Fe2+ [extracellular space] => H+ [cytosol] + Fe2+ [cytosol] + ADP [cytosol] + Phosphate [cytosol]
   Genes: Soil724D2|Soil724D2.peg.62 or Soil724D2|Soil724D2.peg.6859 or Soil724D2|Soil724D2.peg.6980

121. MNXR100657_e
   H2O [cytosol] + ATP [cytosol] + Potassium [extracellular space] => H+ [cytosol] + ADP [cytosol] + Phosphate [cytosol] + Potassium [cytosol]
   Genes: Soil724D2|Soil724D2.peg.3891 and Soil724D2|Soil724D2.peg.3892 and Soil724D2|Soil724D2.peg.3893

122. MNXR100950_e
   Potassium [extracellular space] => Potassium [cytosol]
   Genes: Soil724D2|Soil724D2.peg.3631

123. MNXR100951_e
   H+ [extracellular space] + Potassium [extracellular space] => H+ [cytosol] + Potassium [cytosol]
   Genes: Soil724D2|Soil724D2.peg.5836

124. MNXR138655_e
   Nickel [cytosol] + H+ [extracellular space] + Potassium [extracellular space] => H+ [cytosol] + Potassium [cytosol] + Nickel [extracellular space]
   Genes: (Soil724D2|Soil724D2.peg.1226 and Soil724D2|Soil724D2.peg.3882) or (Soil724D2|Soil724D2.peg.3882 and Soil724D2|Soil724D2.peg.5752) or (Soil724D2|Soil724D2.peg.1226 and Soil724D2|Soil724D2.peg.403 and Soil724D2|Soil724D2.peg.968) or (Soil724D2|Soil724D2.peg.403 and Soil724D2|Soil724D2.peg.5752 and Soil724D2|Soil724D2.peg.968)

125. MNXR134803_e
   H2O [cytosol] + ATP [cytosol] + Nickel [extracellular space] => H+ [cytosol] + Nickel [cytosol] + ADP [cytosol] + Phosphate [cytosol]
   Genes: Soil724D2|Soil724D2.peg.1377 or Soil724D2|Soil724D2.peg.4616 or Soil724D2|Soil724D2.peg.4968 or Soil724D2|Soil724D2.peg.692

126. MNXR135901_e
   Nickel [cytosol] + H+ [extracellular space] => H+ [cytosol] + Nickel [extracellular space]
   Genes: Soil724D2|Soil724D2.peg.4101

127. MNXR105279_e
   Zinc [cytosol] + H+ [extracellular space] + Potassium [extracellular space] => H+ [cytosol] + Potassium [cytosol] + Zinc [extracellular space]
   Genes: Soil724D2|Soil724D2.peg.4101

128. MNXR105281_e
   H2O [cytosol] + ATP [cytosol] + Zinc [extracellular space] => H+ [cytosol] + Zinc [cytosol] + ADP [cytosol] + Phosphate [cytosol]
   Genes: Soil724D2|Soil724D2.peg.2811 or Soil724D2|Soil724D2.peg.2812 or Soil724D2|Soil724D2.peg.6365 or (Soil724D2|Soil724D2.peg.2812 and Soil724D2|Soil724D2.peg.2813) or (Soil724D2|Soil724D2.peg.1388 and Soil724D2|Soil724D2.peg.1389 and Soil724D2|Soil724D2.peg.1390)

129. MNXR105278_e
   Zinc [cytosol] + H+ [extracellular space] => H+ [cytosol] + Zinc [extracellular space]
   Genes: Soil724D2|Soil724D2.peg.4101

130. MNXR96136_c
   ADP [cytosol] + Phosphate [cytosol] + 4 H+ [extracellular space] <=> 3 H+ [cytosol] + H2O [cytosol] + ATP [cytosol]
   Genes: Soil724D2|Soil724D2.peg.6962 and Soil724D2|Soil724D2.peg.6961 and Soil724D2|Soil724D2.peg.6960 and Soil724D2|Soil724D2.peg.6959 and Soil724D2|Soil724D2.peg.6958

131. MNXR101986_c
   2 H+ [cytosol] + Ubiquinol-8 [cytosol] + Nitrate [cytosol] => Nitrite [cytosol] + H2O [cytosol] + Ubiquinone-8 [cytosol] + 2 H+ [extracellular space]
   Genes: Soil724D2|Soil724D2.peg.4768 or Soil724D2|Soil724D2.peg.5416 or Soil724D2|Soil724D2.peg.7262

132. MNXR101985_e
   Nitrite [cytosol] + H+ [extracellular space] => H+ [cytosol] + Nitrite [extracellular space]
   Genes: Soil724D2|Soil724D2.peg.4764

133. MNXR101984_c
   H+ [extracellular space] + Nitrite [extracellular space] <=> H+ [cytosol] + Nitrite [cytosol]
   Genes: Soil724D2|Soil724D2.peg.7264 or Soil724D2|Soil724D2.peg.5413 or Soil724D2|Soil724D2.peg.4764

134. MNXR101988_c
   2 H+ [cytosol] + Nitrate [cytosol] + Menaquinol 8 [cytosol] <=> Nitrite [cytosol] + H2O [cytosol] + Menaquinone 8 [cytosol] + 2 H+ [extracellular space]
   Genes: Soil724D2|Soil724D2.peg.7263 or Soil724D2|Soil724D2.peg.7266 or Soil724D2|Soil724D2.peg.5414 or Soil724D2|Soil724D2.peg.4768 or Soil724D2|Soil724D2.peg.5416 or Soil724D2|Soil724D2.peg.7262